One subsystem of DL (cumbof/muODE), a genome-scale metabolic model of an organism or community that the file does not name: 3 reactions and 3 genes.

1. 6-Phospho-D-gluconate hydro-lyase(2-dehydro-3-deoxy-6-phospho-D-gluconate-forming), EC 4.2.1.12
   6-Phospho-D-gluconate -> H2O + 2-Keto-3-deoxy-6-phosphogluconate  (cytosol)
   Genes: CP102280_1_1209

2. D-4-Hydroxy-2-oxoglutarate glyoxylate-lyase, EC 4.1.1.112
   (2R)-2-hydroxy-4-oxopentanedioate <-> Pyruvate + Glyoxalate  (cytosol)
   Genes: CP102280_1_1560 or CP102280_1_1561

3. 6-Phospho-D-gluconate hydro-lyase(2-dehydro-3-deoxy-6-phospho-D-gluconate-forming), EC 4.2.1.12
   6-Phospho-D-gluconate -> H2O + 2-Dehydro-3-deoxy-D-galactonate 6-phosphate  (cytosol)
   Genes: CP102280_1_1209

Subsystem: Entner-Doudoroff shunt